Transport, Outer Membrane in Acetobacterium woodii DSM 1030
Subsystem of Acetobacterium woodii DSM 1030 (klamt-lab/tkivui-metabolic-modeling), a genome-scale metabolic model of Acetobacterium woodii DSM 1030. It holds 4 reactions.
The model file names no subsystems; reactions are grouped by the subsystem or pathway that their identifiers have in BiGG, VMH, KEGG or MetaCyc, so a group may be only a fragment of its pathway.

- (R,R)-2,3-Butanediol [periplasm] → (R,R)-2,3-Butanediol [extracellular space]. Butanediol transporter external, no gene assigned.
- (R)-2-Acetoin [extracellular space] ⇌ (R)-2-Acetoin [periplasm]. Acetoin transporter external, no gene assigned.
- (R)-3-Hydroxybutanoate [periplasm] → (R)-3-Hydroxybutanoate [extracellular space]. Transport of (R)-3-Hydroxybutanoate  (extracellular to periplasm), no gene assigned.
- Butanol [extracellular space] ⇌ Butanol [periplasm]. Butanol transporter external, no gene assigned.